Carbon fixation in photosynthetic organisms in Eubacterium siraeum 70/3
Subsystem of Path2Models BMID000000142349, a genome-scale metabolic model of Eubacterium siraeum 70/3. It holds 15 reactions and 16 genes.
The model assigns no subsystems; reactions are grouped by the KEGG pathway of their KEGG reaction, so a group may be only a fragment of its pathway. Arrows are two-way because the pipeline did not curate directions.

- D-fructofuranose 1,6-bisphosphate(4-) <-> D-glyceraldehyde 3-phosphate + glycerone phosphate in the intracellular. D-fructose-1,6-bisphosphate D-glyceraldehyde-3-phosphate-lyase (glycerone-phosphate-forming) (EC 4.1.2.13), encoded by EUS_11820.
- H(+) + NADH(2-) + 3-phosphonato-D-glyceroyl phosphate(4-) <-> D-glyceraldehyde 3-phosphate + NAD(+) + phosphate in the intracellular. D-glyceraldehyde-3-phosphate:NAD+ oxidoreductase (phosphorylating) (EC 1.2.1.12, 1.2.1.13, 1.2.1.59), encoded by EUS_12130.
- glycerone phosphate <-> D-glyceraldehyde 3-phosphate in the intracellular. D-glyceraldehyde-3-phosphate aldose-ketose-isomerase (EC 5.3.1.1), encoded by EUS_22210.
- sedoheptulose 7-phosphate(2-) + D-glyceraldehyde 3-phosphate <-> D-xylulose 5-phosphate(2-) + D-ribose 5-phosphate in the intracellular. Sedoheptulose-7-phosphate:D-glyceraldehyde-3-phosphate glycolaldehyde transferase (EC 2.2.1.1), encoded by EUS_00990 or EUS_01000 or EUS_20030 or EUS_20040.
- D-ribulose 5-phosphate(2-) <-> D-ribose 5-phosphate in the intracellular. D-ribose-5-phosphate aldose-ketose-isomerase (EC 5.3.1.20, 5.3.1.6), encoded by EUS_00390.
- D-xylulose 5-phosphate(2-) <-> D-ribulose 5-phosphate(2-) in the intracellular. D-Ribulose-5-phosphate 3-epimerase (EC 5.1.3.1), encoded by EUS_26670.
- D-xylulose 5-phosphate(2-) + D-erythrose 4-phosphate(2-) <-> D-glyceraldehyde 3-phosphate + beta-D-fructofuranose 6-phosphate(2-) in the intracellular. D-Fructose 6-phosphate:D-glyceraldehyde-3-phosphate glycolaldehyde transferase (EC 2.2.1.1), encoded by EUS_00990 or EUS_01000 or EUS_20030 or EUS_20040.
- H(+) + 3-phosphonato-D-glyceroyl phosphate(4-) + NADPH <-> NADP(+) + D-glyceraldehyde 3-phosphate + phosphate in the intracellular. D-glyceraldehyde-3-phosphate:NADP+ oxidoreductase (phosphorylating) (EC 1.2.1.13, 1.2.1.59), encoded by EUS_12130.
- H2O + D-fructofuranose 1,6-bisphosphate(4-) <-> beta-D-fructofuranose 6-phosphate(2-) + phosphate in the intracellular. D-Fructose-1,6-bisphosphate 1-phosphohydrolase (EC 3.1.3.11), encoded by EUS_13930 or EUS_19180 or EUS_26270.
- NAD(+) + (S)-malate <-> NADH(2-) + CO(2) + pyruvate in the intracellular. (S)-malate:NAD+ oxidoreductase (decarboxylating) (EC 1.1.1.38, 1.1.1.39, 1.1.1.40, 4.1.1.3), encoded by EUS_09320.
- CO(2) + ADP + phosphoenolpyruvate <-> ATP + oxaloacetate in the intracellular. ATP:oxaloacetate carboxy-lyase (transphosphorylating;phosphoenolpyruvate-forming) (EC 4.1.1.49), encoded by EUS_18220.
- H(+) + oxaloacetate + phosphate <-> CO(2) + H2O + phosphoenolpyruvate in the intracellular. phosphate:oxaloacetate carboxy-lyase (adding phosphate;phosphoenolpyruvate-forming) (EC 4.1.1.31), encoded by EUS_18220.
- pyruvate + ATP + phosphate <-> H(+) + diphosphate(3-) + AMP + phosphoenolpyruvate in the intracellular. ATP:pyruvate,phosphate phosphotransferase (EC 2.7.9.1), encoded by EUS_22450.
- D-erythrose 4-phosphate(2-) + glycerone phosphate <-> sedoheptulose 1,7-bisphosphate(4-) in the intracellular. Sedoheptulose 1,7-bisphosphate D-glyceraldehyde-3-phosphate-lyase (EC 4.1.2.-, 4.1.2.13), encoded by EUS_11820.
- 3-phosphonato-D-glyceroyl phosphate(4-) + ADP <-> 3-phospho-D-glycerate + ATP in the intracellular. ATP:3-phospho-D-glycerate 1-phosphotransferase (EC 2.7.2.3), encoded by EUS_22200.